Cardiolipin Biosynthesis CL(22:5(4Z,7Z,10Z,13Z,16Z)/18:1(9Z)/20:5(5Z,8Z,11Z,14Z,17Z)/18:4(6Z,9Z,12Z,15Z)) (SMP0322046)

Organism: Mus musculus
Category: Metabolite Pathway / Metabolic

Summary
Cardiolipin (CL) is an important component of the inner mitochondrial membrane where it constitutes about 20% of the total lipid composition. It is essential for the optimal function of numerous enzymes that are involved in mitochondrial energy metabolism (Wikipedia). Cardiolipin biosynthesis occurs mainly in the mitochondria, but there also exists an alternative synthesis route for CDP-diacylglycerol that takes place in the endoplasmic reticulum. This second route may supplement this pathway. All membrane-localized enzymes are coloured dark green in the image. First, dihydroxyacetone phosphate (or glycerone phosphate) from glycolysis is used by the cytosolic enzyme glycerol-3-phosphate dehydrogenase [NAD(+)] to synthesize sn-glycerol 3-phosphate. Second, the mitochondrial outer membrane enzyme glycerol-3-phosphate acyltransferase esterifies an acyl-group to the sn-1 position of sn-glycerol 3-phosphate to form 1-acyl-sn-glycerol 3-phosphate (lysophosphatidic acid or LPA). Third, the enzyme 1-acyl-sn-glycerol-3-phosphate acyltransferase converts LPA into phosphatidic acid (PA or 1,2-diacyl-sn-glycerol 3-phosphate) by esterifying an acyl-group to the sn-2 position of the glycerol backbone. PA is then transferred to the inner mitochondrial membrane to continue cardiolipin synthesis. Fourth, magnesium-dependent phosphatidate cytidylyltransferase catalyzes the conversion of PA into CDP-diacylglycerol. Fifth, CDP-diacylglycerol--glycerol-3-phosphate 3-phosphatidyltransferase synthesizes phosphatidylglycerophosphate (PGP). Sixth, phosphatidylglycerophosphatase and protein-tyrosine phosphatase dephosphorylates PGP to form phosphatidylglycerol (PG). Last, cardiolipin synthase catalyzes the synthesis of cardiolipin by transferring a phosphatidyl group from a second CDP-diacylglycerol to PG. It requires a divalent metal cation cofactor.

Reactions among these elements
1. Dihydroxyacetone phosphate + NADH => Glycerol 3-phosphate + NAD; enzyme: Glycerol-3-phosphate dehydrogenase [NAD(+)], cytoplasmic (Gpd1)
2. Osbondoyl-CoA + Glycerol 3-phosphate => Coenzyme A + LysoPA(22:5(4Z,7Z,10Z,13Z,16Z)/0:0); enzyme: Glycerol-3-phosphate acyltransferase (Gpam)
3. LysoPA(22:5(4Z,7Z,10Z,13Z,16Z)/0:0) + Oleoyl-CoA => PA(22:5(4Z,7Z,10Z,13Z,16Z)/18:1(9Z)) + Coenzyme A; enzyme: 1-Acyl-sn-glycerol-3-phosphate acyltransferase epsilon (Agpat5)
4. Cytidine triphosphate + PA(22:5(4Z,7Z,10Z,13Z,16Z)/18:1(9Z)) => Pyrophosphate + CDP-DG(22:5(4Z,7Z,10Z,13Z,16Z)/18:1(9Z)); enzyme: Phosphatidate cytidylyltransferase 2 (Cds2)
5. CDP-DG(22:5(4Z,7Z,10Z,13Z,16Z)/18:1(9Z)) + Glycerol 3-phosphate => PGP(22:5(4Z,7Z,10Z,13Z,16Z)/18:1(9Z)) + Cytidine monophosphate; enzyme: CDP-diacylglycerol--glycerol-3-phosphate 3-phosphatidyltransferase, mitochondrial (Pgs1)

Proteins
Glycerol-3-phosphate dehydrogenase [NAD(+)], cytoplasmic (Gpd1, P13707); Glycerol-3-phosphate dehydrogenase [NAD(+)], cytoplasmic (Gpd1, Q5DTS5); 1-Acyl-sn-glycerol-3-phosphate acyltransferase epsilon (Agpat5, Q9D1E8); 1-acyl-sn-glycerol-3-phosphate acyltransferase epsilon (Agpat5, Q8CGN6); Phosphatidate cytidylyltransferase 2 (Cds2, Q99L43); Phosphatidate cytidylyltransferase 2 (Cds2, Q6NSU1); CDP-diacylglycerol--glycerol-3-phosphate 3-phosphatidyltransferase, mitochondrial (Pgs1, Q8BHF7); CDP-diacylglycerol--glycerol-3-phosphate 3-phosphatidyltransferase, mitochondrial (Pgs1, Q8R4R7); Phosphatidylglycerophosphatase and protein-tyrosine phosphatase 1 (Ptpmt1, Q66GT5); Phosphatidylglycerophosphatase and protein-tyrosine phosphatase 1 (Ptpmt1, Q9D622); Glycerol-3-phosphate acyltransferase; Cardiolipin synthase

Genes in the diagram
Gpam, Crls1

Metabolites
CDP-DG(22:5(4Z,7Z,10Z,13Z,16Z)/18:1(9Z)); Coenzyme A; Cytidine monophosphate; Cytidine triphosphate; Dihydroxyacetone phosphate; Glycerol 3-phosphate; Hydrogen Ion; LysoPA(22:5(4Z,7Z,10Z,13Z,16Z)/0:0); NAD; NADH; Oleoyl-CoA; Osbondoyl-CoA; PA(22:5(4Z,7Z,10Z,13Z,16Z)/18:1(9Z)); PG(16:0/16:0); PGP(22:5(4Z,7Z,10Z,13Z,16Z)/18:1(9Z)); Phosphate; Pyrophosphate; Water

References
PMID 3027100, PMID 3755721, PMID 3015943, PMID 1721057, PMID 16682971, PMID 16141072